A KEGG organism pathway
Organism: Lactococcus garvieae Lg2 (Prokaryotes > Bacteria > Bacilli > Lactococcus)
Genes are placed on KEGG's reference pathway by orthology. The organism may not use every step.

Reaction sequence 1
1. ADP => dADP. dADP + Thioredoxin disulfide + H2O <=> Thioredoxin + ADP (R02017, EC 1.17.4.1). Catalysed by ribonucleoside-diphosphate reductase alpha chain: LCGL_1322; ribonucleoside-diphosphate reductase beta chain: LCGL_1323.
2. dADP <=> dATP. ATP + dADP <=> ADP + dATP (R01137, EC 2.7.4.6). Catalysed by nucleoside-diphosphate kinase: LCGL_0941.
3. New starting compound: GDP => dGDP. dGDP + Thioredoxin disulfide + H2O <=> GDP + Thioredoxin (R02019, EC 1.17.4.1). Catalysed by ribonucleoside-diphosphate reductase alpha chain: LCGL_1322; ribonucleoside-diphosphate reductase beta chain: LCGL_1323.
4. dGDP <=> dGTP. ATP + dGDP <=> ADP + dGTP (R01857, EC 2.7.4.6). Catalysed by nucleoside-diphosphate kinase: LCGL_0941.
5. New starting compound: CDP => dCDP. dCDP + Thioredoxin disulfide + H2O <=> Thioredoxin + CDP (R02024, EC 1.17.4.1). Catalysed by ribonucleoside-diphosphate reductase alpha chain: LCGL_1322; ribonucleoside-diphosphate reductase beta chain: LCGL_1323.
6. dCDP <=> dCTP. ATP + dCDP <=> ADP + dCTP (R02326, EC 2.7.4.6). Catalysed by nucleoside-diphosphate kinase: LCGL_0941.
7. New starting compound: UDP <=> dUDP. dUDP + Thioredoxin disulfide + H2O <=> Thioredoxin + UDP (R02018, EC 1.17.4.1). Catalysed by ribonucleoside-diphosphate reductase alpha chain: LCGL_1322; ribonucleoside-diphosphate reductase beta chain: LCGL_1323.
8. dUDP <=> dUTP. ATP + dUDP <=> ADP + dUTP (R02331, EC 2.7.4.6). Catalysed by nucleoside-diphosphate kinase: LCGL_0941.

Reaction sequence 2
1. UDP <=> dUDP. Reaction R02018 (LCGL_1322, LCGL_1323), as in step 7 of reaction sequence 1.
2. dUDP <=> dUTP. Reaction R02331 (LCGL_0941), as in step 8 of reaction sequence 1.
3. dUTP => dUMP. dUTP + H2O <=> dUMP + Diphosphate (R02100, EC 3.6.1.23). Catalysed by dUTP diphosphatase: LCGL_0085.
4. dUMP => dTMP. dUMP + 5,10-Methylenetetrahydrofolate <=> Dihydrofolate + dTMP (R02101, EC 2.1.1.45). Catalysed by thymidylate synthase: LCGL_1207.
5. dTMP => dTDP. ATP + dTMP <=> ADP + dTDP (R02094, EC 2.7.4.9). Catalysed by dTMP kinase: LCGL_0272.
6. dTDP <=> dTTP. ATP + dTDP <=> ADP + dTTP (R02093, EC 2.7.4.6). Catalysed by nucleoside-diphosphate kinase: LCGL_0941.

Reaction sequence 3
1. IMP => Xanthosine 5'-phosphate. IMP + NAD+ + H2O <=> Xanthosine 5'-phosphate + NADH + H+ (R01130, EC 1.1.1.205). Catalysed by IMP dehydrogenase: LCGL_0134.
2. Xanthosine 5'-phosphate => GMP. ATP + Xanthosine 5'-phosphate + Ammonia <=> AMP + Diphosphate + GMP (R01230, EC 6.3.5.2). Catalysed by GMP synthase (glutamine-hydrolysing): LCGL_1183. Alternatively: ATP + Xanthosine 5'-phosphate + L-Glutamine + H2O <=> AMP + Diphosphate + GMP + L-Glutamate (R01231, EC 6.3.5.2). Catalysed by GMP synthase (glutamine-hydrolysing): LCGL_1183.
3. GMP <=> GDP. ATP + GMP <=> ADP + GDP (R00332, EC 2.7.4.8). Catalysed by guanylate kinase: LCGL_1657.
4. GDP <=> GTP. ATP + GDP <=> ADP + GTP (R00330, EC 2.7.4.6). Catalysed by nucleoside-diphosphate kinase: LCGL_0941.

Reaction sequence 4
1. UMP <=> UDP. ATP + UMP <=> ADP + UDP (R00158, EC 2.7.4.22). Catalysed by uridylate kinase: LCGL_1751.
2. UDP <=> UTP. ATP + UDP <=> ADP + UTP (R00156, EC 2.7.4.6). Catalysed by nucleoside-diphosphate kinase: LCGL_0941.
3. UTP => CTP. ATP + UTP + Ammonia <=> ADP + Orthophosphate + CTP (R00571, EC 6.3.4.2). Catalysed by CTP synthase: LCGL_0319. Alternatively: ATP + UTP + L-Glutamine + H2O <=> ADP + Orthophosphate + CTP + L-Glutamate (R00573, EC 6.3.4.2). Catalysed by CTP synthase: LCGL_0319.
4. CTP <=> CDP. ATP + CDP <=> ADP + CTP (R00570, EC 2.7.4.6). Catalysed by nucleoside-diphosphate kinase: LCGL_0941.

Reaction sequence 5
1. IMP => N6-(1,2-Dicarboxyethyl)-AMP. GTP + IMP + L-Aspartate <=> GDP + Orthophosphate + N6-(1,2-Dicarboxyethyl)-AMP (R01135, EC 6.3.4.4). Catalysed by adenylosuccinate synthase: LCGL_1700.
2. N6-(1,2-Dicarboxyethyl)-AMP => AMP. N6-(1,2-Dicarboxyethyl)-AMP <=> Fumarate + AMP (R01083, EC 4.3.2.2). Catalysed by adenylosuccinate lyase: LCGL_0565.
3. AMP <=> ADP. ATP + AMP <=> 2 ADP (R00127, EC 2.7.4.3). Catalysed by adenylate kinase: LCGL_0178.
4. ADP <=> ATP. ATP + NDP <=> ADP + Nucleoside triphosphate (R00331, EC 2.7.4.6). Catalysed by nucleoside-diphosphate kinase: LCGL_0941.

Further reactions
* Adenosine => Inosine. Adenosine + H2O <=> Inosine + Ammonia (R01560, EC 3.5.4.4). Catalysed by adenosine deaminase: LCGL_1793.
* Inosine <=> Hypoxanthine. Inosine + Orthophosphate <=> Hypoxanthine + alpha-D-Ribose 1-phosphate (R01863, EC 2.4.2.1). Catalysed by purine-nucleoside phosphorylase: LCGL_0739; purine-nucleoside phosphorylase: LCGL_0740.
* Guanosine <=> Guanine. Guanosine + Orthophosphate <=> Guanine + alpha-D-Ribose 1-phosphate (R02147, EC 2.4.2.1). Catalysed by purine-nucleoside phosphorylase: LCGL_0739; purine-nucleoside phosphorylase: LCGL_0740.
* Adenine <=> AMP. AMP + Diphosphate <=> Adenine + 5-Phospho-alpha-D-ribose 1-diphosphate (R00190, EC 2.4.2.7). Catalysed by adenine phosphoribosyltransferase: LCGL_0348.
* Hypoxanthine => IMP. IMP + Diphosphate <=> Hypoxanthine + 5-Phospho-alpha-D-ribose 1-diphosphate (R01132, EC 2.4.2.8). Catalysed by hypoxanthine phosphoribosyltransferase: LCGL_0015.
* GMP => IMP. IMP + Ammonia + NADP+ <=> GMP + NADPH + H+ (R01134, EC 1.7.1.7). Catalysed by GMP reductase: LCGL_0906.
* Deoxyguanosine <=> Guanine. Deoxyguanosine + Orthophosphate <=> Guanine + 2-Deoxy-D-ribose 1-phosphate (R01969, EC 2.4.2.1). Catalysed by purine-nucleoside phosphorylase: LCGL_0739; purine-nucleoside phosphorylase: LCGL_0740.
* Guanine => GMP. GMP + Diphosphate <=> Guanine + 5-Phospho-alpha-D-ribose 1-diphosphate (R01229, EC 2.4.2.22, 2.4.2.8). Catalysed by hypoxanthine phosphoribosyltransferase: LCGL_0015; xanthine phosphoribosyltransferase: LCGL_1003.
* dGMP <=> dGDP. ATP + dGMP <=> ADP + dGDP (R02090, EC 2.7.4.8). Catalysed by guanylate kinase: LCGL_1657.
* Uracil => UMP. UMP + Diphosphate <=> Uracil + 5-Phospho-alpha-D-ribose 1-diphosphate (R00966, EC 2.4.2.9). Catalysed by uracil phosphoribosyltransferase: LCGL_1680; pyrimidine operon attenuation protein / uracil phosphoribosyltransferase: LCGL_1274.
* Uridine => UMP. ATP + Uridine <=> ADP + UMP (R00964, EC 2.7.1.48). Catalysed by uridine kinase: LCGL_0695.
* Uridine => UMP. GTP + Uridine <=> GDP + UMP (R00968, EC 2.7.1.48). Catalysed by uridine kinase: LCGL_0695.
* Uridine <=> Uracil. Uridine + Orthophosphate <=> Uracil + alpha-D-Ribose 1-phosphate (R01876, EC 2.4.2.2). Catalysed by pyrimidine-nucleoside phosphorylase: LCGL_1180.
* Cytidine => CMP. ATP + Cytidine <=> ADP + CMP (R00513, EC 2.7.1.48). Catalysed by uridine kinase: LCGL_0695.
* CMP <=> CDP. ATP + CMP <=> ADP + CDP (R00512, EC 2.7.4.25). Catalysed by CMP/dCMP kinase: LCGL_0509.
* Cytidine => CMP. GTP + Cytidine <=> GDP + CMP (R00517, EC 2.7.1.48). Catalysed by uridine kinase: LCGL_0695.
* Cytidine => Uridine. Cytidine + H2O <=> Uridine + Ammonia (R01878, EC 3.5.4.5). Catalysed by cytidine deaminase: LCGL_1177.
* Cytidine <=> Cytosine. Cytidine + Orthophosphate <=> Cytosine + alpha-D-Ribose 1-phosphate (R02296, EC 2.4.2.2). Catalysed by pyrimidine-nucleoside phosphorylase: LCGL_1180.
* dCMP => dUMP. dCMP + H2O <=> dUMP + Ammonia (R01663, EC 3.5.4.12). Catalysed by dCMP deaminase: LCGL_0902.
* dUMP => dUDP. ATP + dUMP <=> ADP + dUDP (R02098, EC 2.7.4.9). Catalysed by dTMP kinase: LCGL_0272.
* Deoxyuridine => dUMP. ATP + Deoxyuridine <=> ADP + dUMP (R02099, EC 2.7.1.21). Catalysed by thymidine kinase: LCGL_1555.
* dCMP <=> dCDP. ATP + dCMP <=> ADP + dCDP (R01665, EC 2.7.4.25). Catalysed by CMP/dCMP kinase: LCGL_0509.
* Deoxycytidine => Deoxyuridine. Deoxycytidine + H2O <=> Deoxyuridine + Ammonia (R02485, EC 3.5.4.5). Catalysed by cytidine deaminase: LCGL_1177.
* Thymidine => dTMP. ATP + Thymidine <=> ADP + dTMP (R01567, EC 2.7.1.21). Catalysed by thymidine kinase: LCGL_1555.
* Thymidine <=> Thymine. Thymidine + Orthophosphate <=> Thymine + 2-Deoxy-D-ribose 1-phosphate (R01570, EC 2.4.2.2). Catalysed by pyrimidine-nucleoside phosphorylase: LCGL_1180.
* Adenosine <=> Adenine. Adenosine + Orthophosphate <=> Adenine + alpha-D-Ribose 1-phosphate (R01561, EC 2.4.2.1). Catalysed by purine-nucleoside phosphorylase: LCGL_0739; purine-nucleoside phosphorylase: LCGL_0740.
* Xanthine => Xanthosine 5'-phosphate. Xanthosine 5'-phosphate + Diphosphate <=> Xanthine + 5-Phospho-alpha-D-ribose 1-diphosphate (R02142, EC 2.4.2.22, 2.4.2.8). Catalysed by hypoxanthine phosphoribosyltransferase: LCGL_0015; xanthine phosphoribosyltransferase: LCGL_1003.
* Xanthosine <=> Xanthine. Xanthosine + Orthophosphate <=> Xanthine + alpha-D-Ribose 1-phosphate (R02297, EC 2.4.2.1). Catalysed by purine-nucleoside phosphorylase: LCGL_0739; purine-nucleoside phosphorylase: LCGL_0740.
* ATP => dATP. ATP + Formate <=> dATP + CO2 + H2O (R11634, EC 1.1.98.6). Catalysed by ribonucleoside-triphosphate reductase (formate): LCGL_1827.
* GTP => dGTP. GTP + Formate <=> dGTP + CO2 + H2O (R11633, EC 1.1.98.6). Catalysed by ribonucleoside-triphosphate reductase (formate): LCGL_1827.
* UTP => dUTP. UTP + Formate <=> dUTP + CO2 + H2O (R11635, EC 1.1.98.6). Catalysed by ribonucleoside-triphosphate reductase (formate): LCGL_1827.
* CTP => dCTP. CTP + Formate <=> dCTP + CO2 + H2O (R11636, EC 1.1.98.6). Catalysed by ribonucleoside-triphosphate reductase (formate): LCGL_1827.
* dIDP <=> dITP. ATP + dIDP <=> ADP + dITP (R03530, EC 2.7.4.6). Catalysed by nucleoside-diphosphate kinase: LCGL_0941.
* Deoxyinosine <=> Hypoxanthine. Deoxyinosine + Orthophosphate <=> Hypoxanthine + 2-Deoxy-D-ribose 1-phosphate (R02748, EC 2.4.2.1). Catalysed by purine-nucleoside phosphorylase: LCGL_0739; purine-nucleoside phosphorylase: LCGL_0740.
* IDP <=> ITP. ATP + IDP <=> ADP + ITP (R00722, EC 2.7.4.6). Catalysed by nucleoside-diphosphate kinase: LCGL_0941.
* dAMP <=> dADP. ATP + dAMP <=> ADP + dADP (R01547, EC 2.7.4.3). Catalysed by adenylate kinase: LCGL_0178.
* Deoxyadenosine => Deoxyinosine. Deoxyadenosine + H2O <=> Deoxyinosine + Ammonia (R02556, EC 3.5.4.4). Catalysed by adenosine deaminase: LCGL_1793.
* Deoxyadenosine <=> Adenine. Deoxyadenosine + Orthophosphate <=> Adenine + 2-Deoxy-D-ribose 1-phosphate (R02557, EC 2.4.2.1). Catalysed by purine-nucleoside phosphorylase: LCGL_0739; purine-nucleoside phosphorylase: LCGL_0740.

This pathway is Nucleotide metabolism - Lactococcus garvieae Lg2.
KEGG pathway lgv01232
Class: Pathway map

Modules complete in this genome
* Adenine ribonucleotide biosynthesis, IMP => ADP,ATP (M00049)
* Guanine ribonucleotide biosynthesis, IMP => GDP,GTP (M00050)
* Pyrimidine ribonucleotide biosynthesis, UMP => UDP/UTP,CDP/CTP (M00052)
* Deoxyribonucleotide biosynthesis, ADP/GDP/CDP/UDP => dATP/dGTP/dCTP/dUTP (M00053)
* Pyrimidine deoxyribonucleotide biosynthesis, UDP => dTTP (M00938)
